Galactose metabolism in Salmonella enterica subsp enterica serovar Enteritidis str CDC 2010K 0968
Subsystem of AGORA2 Salmonella enterica subsp enterica serovar Enteritidis str CDC 2010K 0968, a genome-scale metabolic model of Salmonella enterica subsp enterica serovar Enteritidis str CDC 2010K 0968, version 2.01. It holds 9 reactions and 10 genes.

1. galactonate dehydratase (GALCTND), EC 4.2.1.6
   D-Galactonate → 2-Dehydro-3-deoxy-D-galactonate + H2O  (cytosol)
   Genes: SEEE0968_RS01735

2. 2-dehydro-3-deoxygalactonokinase (DDGALK), EC 2.7.1.58
   2-Dehydro-3-deoxy-D-galactonate + ATP → 2-Dehydro-3-deoxy-D-galactonate 6-phosphate + ADP + H+  (cytosol)
   Genes: SEEE0968_RS01725

3. 2-dehydro-3-deoxy-6-phosphogalactonate aldolase (DDPGALA), EC 4.1.2.21
   2-Dehydro-3-deoxy-D-galactonate 6-phosphate ⇌ Glyceraldehyde 3-phosphate + Pyruvate  (cytosol)
   Genes: SEEE0968_RS01730

4. Galactokinase (GALK), EC 2.7.1.6
   ATP + D-Galactose → ADP + D-galactopyranose 1-phosphate + H+  (cytosol)
   Genes: SEEE0968_RS16880

5. Galactose-1-Phosphate Uridylyltransferase (GALT), EC 2.7.7.10, 2.7.7.64
   D-galactopyranose 1-phosphate + H+ + UTP ⇌ Diphosphate + UDP-D-galactose(2-)  (cytosol)
   Genes: SEEE0968_RS16875

6. UDPglucose 4-Epimerase (UDPG4E), EC 5.1.3.2
   UDPglucose ⇌ UDP-D-galactose(2-)  (cytosol)
   Genes: SEEE0968_RS16870 or SEEE0968_RS10015

7. UDPglucose-Hexose-1-Phosphate Uridylyltransferase (UGLT), EC 2.7.7.12
   D-galactopyranose 1-phosphate + UDPglucose ⇌ D-Glucose 1-phosphate + UDP-D-galactose(2-)  (cytosol)

8. UTP-Glucose-1-Phosphate Uridylyltransferase (GALU), EC 2.7.7.9
   D-Glucose 1-phosphate + H+ + UTP ⇌ Diphosphate + UDPglucose  (cytosol)
   Genes: SEEE0968_RS13960 or SEEE0968_RS09970

9. Galactitol-1-phosphate dehydrogenase (GLTPD), EC 1.1.1.251
   Galactitol 1-phosphate + NAD+ ⇌ H+ + NADH + D-Tagatose 6-phosphate  (cytosol)
   Genes: SEEE0968_RS04555

Genes: SEEE0968_RS01725, SEEE0968_RS01730, SEEE0968_RS01735, SEEE0968_RS16880, SEEE0968_RS16875, SEEE0968_RS13960, SEEE0968_RS09970, SEEE0968_RS04555, SEEE0968_RS16870, SEEE0968_RS10015